De Novo Triacylglycerol Biosynthesis TG(24:0/22:4(7Z,10Z,13Z,16Z)/18:1(11Z)) (SMP0020474, PW021349)

Organism: Homo sapiens
Category: Metabolite Pathway / Metabolic

Summary
A triglyceride (TG, triacylglycerol, TAG, or triacylglyceride) is an ester derived from glycerol and three fatty acids. Triglycerides are the main constituents of body fat in humans and other animals, as well as vegetable fat. They are also present in the blood to enable the bidirectional transference of adipose fat and blood glucose from the liver, and are a major component of human skin oils. (Wikipedia) De novo biosynthesis of triglycerides is also known as the phosphatidic acid pathway, and it is mainly associated with the liver and adipose tissue. All membrane-localized enzymes are coloured dark green in the image. First, dihydroxyacetone phosphate (or glycerone phosphate) from glycolysis is used by the cytosolic enzyme glycerol-3-phosphate dehydrogenase [NAD(+)] to synthesize sn-glycerol 3-phosphate. Second, the mitochondrial outer membrane enzyme glycerol-3-phosphate acyltransferase esterifies an acyl-group to the sn-1 position of sn-glycerol 3-phosphate to form 1-acyl-sn-glycerol 3-phosphate (lysophosphatidic acid or LPA). The next three steps are localized to the endoplasmic reticulum membrane. The enzyme 1-acyl-sn-glycerol-3-phosphate acyltransferase converts LPA into phosphatidic acid (1,2-diacyl-sn-glycerol 3-phosphate) by esterifying an acyl-group to the sn-2 position of the glycerol backbone. Next, magnesium-dependent phosphatidate phosphatase catalyzes the conversion of phosphatidic acid into diacylglycerol. Last, the enzyme diacylglycerol O-acyltransferase synthesizes triacylglycerol from diacylglycerol and a fatty acyl-CoA.

Reactions and transport
1. NADH + Dihydroxyacetone phosphate + Hydrogen Ion => NAD + Glycerol 3-phosphate; enzyme: Glycerol-3-phosphate dehydrogenase [NAD(+)], cytoplasmic (GPD1)
2. Tetracosanoyl-CoA + Glycerol 3-phosphate => Coenzyme A + LPA(24:0/0:0); enzyme: Glycerol-3-phosphate acyltransferase 1, mitochondrial (GPAM)
3. LPA(24:0/0:0) + Adrenoyl-CoA => Coenzyme A + PA(24:0/22:4(7Z,10Z,13Z,16Z)); enzyme: 1-acyl-sn-glycerol-3-phosphate acyltransferase alpha (AGPAT1)
4. Water + PA(24:0/22:4(7Z,10Z,13Z,16Z)) => DG(24:0/22:4(7Z,10Z,13Z,16Z)/0:0) + Phosphate; enzyme: Phosphatidate phosphatase LPIN1 (LPIN1)
5. DG(24:0/22:4(7Z,10Z,13Z,16Z)/0:0) + cis-Vaccenoyl-CoA => TG(24:0/22:4(7Z,10Z,13Z,16Z)/18:1(11Z)) + Coenzyme A; enzyme: Diacylglycerol O-acyltransferase 1 (DGAT1)

Linked pathways
Glycolysis via Dihydroxyacetone phosphate

Proteins
Glycerol-3-phosphate acyltransferase 1, mitochondrial (GPAM, Q9HCL2); Glycerol-3-phosphate dehydrogenase [NAD(+)], cytoplasmic (GPD1, P21695); 1-acyl-sn-glycerol-3-phosphate acyltransferase alpha (AGPAT1, Q99943); Diacylglycerol O-acyltransferase 1 (DGAT1, O75907); Phosphatidate phosphatase LPIN1 (LPIN1, Q14693)

Metabolites
Adrenoyl-CoA; Coenzyme A; DG(24:0/22:4(7Z,10Z,13Z,16Z)/0:0); Dihydroxyacetone phosphate; Glycerol 3-phosphate; Hydrogen Ion; LPA(24:0/0:0); NAD; NADH; PA(24:0/22:4(7Z,10Z,13Z,16Z)); Phosphate; TG(24:0/22:4(7Z,10Z,13Z,16Z)/18:1(11Z)); Tetracosanoyl-CoA; Water; cis-Vaccenoyl-CoA

References
PMID 18238778, PMID 21873652, PMID 16214399, PMID 8944226, PMID 24549054, PMID 7772607, PMID 14702039, PMID 17974005